Mannan Metabolism in an organism or community that the file does not name
Subsystem of P1_C6 (Mvgnu/glyclact), a genome-scale metabolic model of an organism or community that the file does not name. It holds 4 reactions and 1 gene.
The model file names no subsystems; reactions are grouped by the subsystem or pathway that their identifiers have in BiGG, VMH, KEGG or MetaCyc, so a group may be only a fragment of its pathway.

1. Hydrolysis of galactomannan
   Galactomannan(n=4 repeat units mannose, alpha-1,4 man) + 3 H2O => D-Galactose + 3 D-Mannose  (cytosol)
   Genes: BHEGOBKO_05970

2. Hydrolysis of galactomannan
   Galactomannan(n=6 repeat units mannose, alpha-1,4 man) + 5 H2O => 2 D-Galactose + 4 D-Mannose  (cytosol)
   Genes: BHEGOBKO_05970

3. Hydrolysis of glucomannan
   Glucomannan (n=4 repeat units, glc beta-1,4 man) + 3 H2O => D-Glucose + 3 D-Mannose  (cytosol)
   Genes: BHEGOBKO_05970

4. Hydrolysis of glucomannan
   Glucomannan (n=6 repeat units, glc beta-1,4 man) + 5 H2O => 2 D-Glucose + 4 D-Mannose  (cytosol)
   Genes: BHEGOBKO_05970